One subsystem of modelKMX_SOD (edkerk/pcSecYeastSpecies), a genome-scale metabolic model of an organism or community that the file does not name: 21468 reactions and 269 genes (part 7 of 97).
The model file names no subsystems; reactions are grouped by the subsystem or pathway that their identifiers have in BiGG, VMH, KEGG or MetaCyc, so a group may be only a fragment of its pathway.

850. KLMA 10782 OG M1 cycle accumulation sec acc kar2p complex
   80 H2O[endoplasmic reticulum] + 80 ATP [endoplasmic reticulum] + KLMA_10782_OG_M1_misf2 [endoplasmic reticulum] => 80 H+[endoplasmic reticulum] + 80 phosphate [endoplasmic reticulum] + 80 ADP [endoplasmic reticulum] + KLMA_10782_OG_M1_misfolding_acc [endoplasmic reticulum]

851. KLMA_10782_OG_M1_COPII_TransM_ERGL1B_sec_Sec12p_Sar1p_Sec23p_Sec24p_Bet1p_Bos1p_complex Pre budding complex forming for soluble proteins
   H2O[endoplasmic reticulum] + GTP [endoplasmic reticulum] + KLMA_10782_OG_M1 [endoplasmic reticulum] => H+[endoplasmic reticulum] + GDP [endoplasmic reticulum] + phosphate [endoplasmic reticulum] + KLMA_10782_OG_M1_COP_coated [endoplasmic reticulum]

852. KLMA_10782_OG_M1_COPII_common_ERGLA_Sec12p_Sar1p_Sec23p_Sec24p_Erv29p COPII formation
   KLMA_10782_OG_M1_COP_coated [endoplasmic reticulum] => KLMA 10782 OG M1 COP coated [cytoplasm]

853. KLMA_10782_OG_M1_COPII_common_ERGLA_Ypt1p_Uso1p_bug1p_Bet3p_Bet5p_Trs20p_Trs23p_Trs31p_Trs33p COPII fusion
   H2O [cytoplasm] + GTP [cytoplasm] + KLMA 10782 OG M1 COP coated [cytoplasm] => H+ [cytoplasm] + phosphate [cytoplasm] + GDP [cytoplasm] + KLMA 10782 OG M1[Golgi] [Golgi]

854. KLMA_10787_DSB_PDI_BIP_NEFS_complex Formation of folding complex with Kar2ATP and disulfide bond formation
   11.725 H2O[endoplasmic reticulum] + 11.725 ATP [endoplasmic reticulum] + KLMA_10787 [endoplasmic reticulum] => 11.725 H+[endoplasmic reticulum] + 11.725 phosphate [endoplasmic reticulum] + 11.725 ADP [endoplasmic reticulum] + KLMA_10787_Kar2ATPcplx [endoplasmic reticulum]

855. KLMA 10788 ERAD misfold sec Kar2p complex
   11 H2O[endoplasmic reticulum] + 11 ATP [endoplasmic reticulum] + KLMA_10788 [endoplasmic reticulum] => 11 H+[endoplasmic reticulum] + 11 phosphate [endoplasmic reticulum] + 11 ADP [endoplasmic reticulum] + KLMA_10788_misf [endoplasmic reticulum]

856. KLMA 10788 cycle accumulation sec acc kar2p complex
   110 H2O[endoplasmic reticulum] + 110 ATP [endoplasmic reticulum] + KLMA_10788_misf2 [endoplasmic reticulum] => 110 H+[endoplasmic reticulum] + 110 phosphate [endoplasmic reticulum] + 110 ADP [endoplasmic reticulum] + KLMA_10788_misfolding_acc [endoplasmic reticulum]

857. KLMA_10788_COPII_TransM_ERGL1B_sec_Sec12p_Sar1p_Sec23p_Sec24p_Bet1p_Bos1p_complex Pre budding complex forming for soluble proteins
   H2O[endoplasmic reticulum] + GTP [endoplasmic reticulum] + KLMA_10788 [endoplasmic reticulum] => H+[endoplasmic reticulum] + GDP [endoplasmic reticulum] + phosphate [endoplasmic reticulum] + KLMA_10788_COP_coated [endoplasmic reticulum]

858. KLMA_10788_COPII_common_ERGLA_Sec12p_Sar1p_Sec23p_Sec24p_Erv29p COPII formation
   KLMA_10788_COP_coated [endoplasmic reticulum] => KLMA 10788 COP coated [cytoplasm]

859. KLMA_10788_COPII_common_ERGLA_Ypt1p_Uso1p_bug1p_Bet3p_Bet5p_Trs20p_Trs23p_Trs31p_Trs33p COPII fusion
   H2O [cytoplasm] + GTP [cytoplasm] + KLMA 10788 COP coated [cytoplasm] => H+ [cytoplasm] + phosphate [cytoplasm] + GDP [cytoplasm] + KLMA_10788[Golgi] [Golgi]

860. KLMA 10789 ERAD misfold sec Kar2p complex
   15 H2O[endoplasmic reticulum] + 15 ATP [endoplasmic reticulum] + KLMA_10789 [endoplasmic reticulum] => 15 H+[endoplasmic reticulum] + 15 phosphate [endoplasmic reticulum] + 15 ADP [endoplasmic reticulum] + KLMA_10789_misf [endoplasmic reticulum]

861. KLMA 10789 cycle accumulation sec acc kar2p complex
   150 H2O[endoplasmic reticulum] + 150 ATP [endoplasmic reticulum] + KLMA_10789_misf2 [endoplasmic reticulum] => 150 H+[endoplasmic reticulum] + 150 phosphate [endoplasmic reticulum] + 150 ADP [endoplasmic reticulum] + KLMA_10789_misfolding_acc [endoplasmic reticulum]

862. KLMA_10789_COPII_TransM_ERGL1B_sec_Sec12p_Sar1p_Sec23p_Sec24p_Bet1p_Bos1p_complex Pre budding complex forming for soluble proteins
   H2O[endoplasmic reticulum] + GTP [endoplasmic reticulum] + KLMA_10789 [endoplasmic reticulum] => H+[endoplasmic reticulum] + GDP [endoplasmic reticulum] + phosphate [endoplasmic reticulum] + KLMA_10789_COP_coated [endoplasmic reticulum]

863. KLMA_10789_COPII_common_ERGLA_Sec12p_Sar1p_Sec23p_Sec24p_Erv29p COPII formation
   KLMA_10789_COP_coated [endoplasmic reticulum] => KLMA 10789 COP coated [cytoplasm]

864. KLMA_10789_COPII_common_ERGLA_Ypt1p_Uso1p_bug1p_Bet3p_Bet5p_Trs20p_Trs23p_Trs31p_Trs33p COPII fusion
   H2O [cytoplasm] + GTP [cytoplasm] + KLMA 10789 COP coated [cytoplasm] => H+ [cytoplasm] + phosphate [cytoplasm] + GDP [cytoplasm] + KLMA_10789[Golgi] [Golgi]

865. KLMA_10811_M9_ER demanosylation_s_ERAD3A_sec_Mns1p_complex
   3 H2O[endoplasmic reticulum] + KLMA_10811_M9_misf_G1 [endoplasmic reticulum] => 3 D-mannose [endoplasmic reticulum] + KLMA_10811_M9_misf_G2 [endoplasmic reticulum]

866. KLMA_10811_M9_ERNG_FL_NG_Htm1p_Pdi1P complex ER demanosylation
   3 H2O[endoplasmic reticulum] + KLMA_10811_M9_misf_G2 [endoplasmic reticulum] => 3 D-mannose [endoplasmic reticulum] + KLMA_10811_M9_misf_G3 [endoplasmic reticulum]

867. KLMA 10811 M9 cycle accumulation sec acc kar2p complex
   50 H2O[endoplasmic reticulum] + 50 ATP [endoplasmic reticulum] + KLMA_10811_M9_misf2 [endoplasmic reticulum] => 50 H+[endoplasmic reticulum] + 50 phosphate [endoplasmic reticulum] + 50 ADP [endoplasmic reticulum] + KLMA_10811_M9_misfolding_acc [endoplasmic reticulum]

868. KLMA_10831_M9_ER demanosylation_s_ERAD3A_sec_Mns1p_complex
   5 H2O[endoplasmic reticulum] + KLMA_10831_M9_misf_G1 [endoplasmic reticulum] => 5 D-mannose [endoplasmic reticulum] + KLMA_10831_M9_misf_G2 [endoplasmic reticulum]

869. KLMA_10831_M9_ERNG_FL_NG_Htm1p_Pdi1P complex ER demanosylation
   5 H2O[endoplasmic reticulum] + KLMA_10831_M9_misf_G2 [endoplasmic reticulum] => 5 D-mannose [endoplasmic reticulum] + KLMA_10831_M9_misf_G3 [endoplasmic reticulum]

870. KLMA 10831 M9 cycle accumulation sec acc kar2p complex
   140 H2O[endoplasmic reticulum] + 140 ATP [endoplasmic reticulum] + KLMA_10831_M9_misf2 [endoplasmic reticulum] => 140 H+[endoplasmic reticulum] + 140 phosphate [endoplasmic reticulum] + 140 ADP [endoplasmic reticulum] + KLMA_10831_M9_misfolding_acc [endoplasmic reticulum]

871. KLMA_10834_DSB_PDI_BIP_NEFS_complex Formation of folding complex with Kar2ATP and disulfide bond formation
   12.05 H2O[endoplasmic reticulum] + 12.05 ATP [endoplasmic reticulum] + KLMA_10834 [endoplasmic reticulum] => 12.05 H+[endoplasmic reticulum] + 12.05 phosphate [endoplasmic reticulum] + 12.05 ADP [endoplasmic reticulum] + KLMA_10834_Kar2ATPcplx [endoplasmic reticulum]

872. KLMA 10836 ERAD misfold sec Kar2p complex
   13 H2O[endoplasmic reticulum] + 13 ATP [endoplasmic reticulum] + KLMA_10836 [endoplasmic reticulum] => 13 H+[endoplasmic reticulum] + 13 phosphate [endoplasmic reticulum] + 13 ADP [endoplasmic reticulum] + KLMA_10836_misf [endoplasmic reticulum]

873. KLMA 10836 cycle accumulation sec acc kar2p complex
   130 H2O[endoplasmic reticulum] + 130 ATP [endoplasmic reticulum] + KLMA_10836_misf2 [endoplasmic reticulum] => 130 H+[endoplasmic reticulum] + 130 phosphate [endoplasmic reticulum] + 130 ADP [endoplasmic reticulum] + KLMA_10836_misfolding_acc [endoplasmic reticulum]

874. KLMA_10836_COPII_TransM_ERGL1B_sec_Sec12p_Sar1p_Sec23p_Sec24p_Bet1p_Bos1p_complex Pre budding complex forming for soluble proteins
   H2O[endoplasmic reticulum] + GTP [endoplasmic reticulum] + KLMA_10836 [endoplasmic reticulum] => H+[endoplasmic reticulum] + GDP [endoplasmic reticulum] + phosphate [endoplasmic reticulum] + KLMA_10836_COP_coated [endoplasmic reticulum]

875. KLMA_10836_COPII_common_ERGLA_Sec12p_Sar1p_Sec23p_Sec24p_Erv29p COPII formation
   KLMA_10836_COP_coated [endoplasmic reticulum] => KLMA 10836 COP coated [cytoplasm]

876. KLMA_10836_COPII_common_ERGLA_Ypt1p_Uso1p_bug1p_Bet3p_Bet5p_Trs20p_Trs23p_Trs31p_Trs33p COPII fusion
   H2O [cytoplasm] + GTP [cytoplasm] + KLMA 10836 COP coated [cytoplasm] => H+ [cytoplasm] + phosphate [cytoplasm] + GDP [cytoplasm] + KLMA_10836[Golgi] [Golgi]

877. KLMA 20004 ERAD misfold sec Kar2p complex
   20 H2O[endoplasmic reticulum] + 20 ATP [endoplasmic reticulum] + KLMA_20004 [endoplasmic reticulum] => 20 H+[endoplasmic reticulum] + 20 phosphate [endoplasmic reticulum] + 20 ADP [endoplasmic reticulum] + KLMA_20004_misf [endoplasmic reticulum]

878. KLMA 20004 cycle accumulation sec acc kar2p complex
   200 H2O[endoplasmic reticulum] + 200 ATP [endoplasmic reticulum] + KLMA_20004_misf2 [endoplasmic reticulum] => 200 H+[endoplasmic reticulum] + 200 phosphate [endoplasmic reticulum] + 200 ADP [endoplasmic reticulum] + KLMA_20004_misfolding_acc [endoplasmic reticulum]

879. KLMA_20004_COPII_TransM_ERGL1B_sec_Sec12p_Sar1p_Sec23p_Sec24p_Bet1p_Bos1p_complex Pre budding complex forming for soluble proteins
   H2O[endoplasmic reticulum] + GTP [endoplasmic reticulum] + KLMA_20004 [endoplasmic reticulum] => H+[endoplasmic reticulum] + GDP [endoplasmic reticulum] + phosphate [endoplasmic reticulum] + KLMA_20004_COP_coated [endoplasmic reticulum]

880. KLMA_20004_COPII_common_ERGLA_Sec12p_Sar1p_Sec23p_Sec24p_Erv29p COPII formation
   KLMA_20004_COP_coated [endoplasmic reticulum] => KLMA 20004 COP coated [cytoplasm]

881. KLMA_20004_COPII_common_ERGLA_Ypt1p_Uso1p_bug1p_Bet3p_Bet5p_Trs20p_Trs23p_Trs31p_Trs33p COPII fusion
   H2O [cytoplasm] + GTP [cytoplasm] + KLMA 20004 COP coated [cytoplasm] => H+ [cytoplasm] + phosphate [cytoplasm] + GDP [cytoplasm] + KLMA_20004[Golgi] [Golgi]

882. KLMA_20008_OG_M1_M9_ER demanosylation_s_ERAD3A_sec_Mns1p_complex
   3 H2O[endoplasmic reticulum] + KLMA_20008_OG_M1_M9_misf_G1 [endoplasmic reticulum] => 3 D-mannose [endoplasmic reticulum] + KLMA_20008_OG_M1_M9_misf_G2 [endoplasmic reticulum]

883. KLMA_20008_OG_M1_M9_ERNG_FL_NG_Htm1p_Pdi1P complex ER demanosylation
   3 H2O[endoplasmic reticulum] + KLMA_20008_OG_M1_M9_misf_G2 [endoplasmic reticulum] => 3 D-mannose [endoplasmic reticulum] + KLMA_20008_OG_M1_M9_misf_G3 [endoplasmic reticulum]

884. KLMA 20008 OG M1 M9 cycle accumulation sec acc kar2p complex
   180 H2O[endoplasmic reticulum] + 180 ATP [endoplasmic reticulum] + KLMA_20008_OG_M1_M9_misf2 [endoplasmic reticulum] => 180 H+[endoplasmic reticulum] + 180 phosphate [endoplasmic reticulum] + 180 ADP [endoplasmic reticulum] + KLMA_20008_OG_M1_M9_misfolding_acc [endoplasmic reticulum]

885. KLMA 20009 ERAD misfold sec Kar2p complex
   7 H2O[endoplasmic reticulum] + 7 ATP [endoplasmic reticulum] + KLMA_20009 [endoplasmic reticulum] => 7 H+[endoplasmic reticulum] + 7 phosphate [endoplasmic reticulum] + 7 ADP [endoplasmic reticulum] + KLMA_20009_misf [endoplasmic reticulum]

886. KLMA 20009 cycle accumulation sec acc kar2p complex
   70 H2O[endoplasmic reticulum] + 70 ATP [endoplasmic reticulum] + KLMA_20009_misf2 [endoplasmic reticulum] => 70 H+[endoplasmic reticulum] + 70 phosphate [endoplasmic reticulum] + 70 ADP [endoplasmic reticulum] + KLMA_20009_misfolding_acc [endoplasmic reticulum]

887. KLMA_20009_COPII_TransM_ERGL1B_sec_Sec12p_Sar1p_Sec23p_Sec24p_Bet1p_Bos1p_complex Pre budding complex forming for soluble proteins
   H2O[endoplasmic reticulum] + GTP [endoplasmic reticulum] + KLMA_20009 [endoplasmic reticulum] => H+[endoplasmic reticulum] + GDP [endoplasmic reticulum] + phosphate [endoplasmic reticulum] + KLMA_20009_COP_coated [endoplasmic reticulum]

888. KLMA_20009_COPII_common_ERGLA_Sec12p_Sar1p_Sec23p_Sec24p_Erv29p COPII formation
   KLMA_20009_COP_coated [endoplasmic reticulum] => KLMA 20009 COP coated [cytoplasm]

889. KLMA_20009_COPII_common_ERGLA_Ypt1p_Uso1p_bug1p_Bet3p_Bet5p_Trs20p_Trs23p_Trs31p_Trs33p COPII fusion
   H2O [cytoplasm] + GTP [cytoplasm] + KLMA 20009 COP coated [cytoplasm] => H+ [cytoplasm] + phosphate [cytoplasm] + GDP [cytoplasm] + KLMA_20009[Golgi] [Golgi]

890. KLMA 20033 ERAD misfold sec Kar2p complex
   12 H2O[endoplasmic reticulum] + 12 ATP [endoplasmic reticulum] + KLMA_20033 [endoplasmic reticulum] => 12 H+[endoplasmic reticulum] + 12 phosphate [endoplasmic reticulum] + 12 ADP [endoplasmic reticulum] + KLMA_20033_misf [endoplasmic reticulum]

891. KLMA 20033 cycle accumulation sec acc kar2p complex
   120 H2O[endoplasmic reticulum] + 120 ATP [endoplasmic reticulum] + KLMA_20033_misf2 [endoplasmic reticulum] => 120 H+[endoplasmic reticulum] + 120 phosphate [endoplasmic reticulum] + 120 ADP [endoplasmic reticulum] + KLMA_20033_misfolding_acc [endoplasmic reticulum]

892. KLMA_20033_COPII_TransM_ERGL1B_sec_Sec12p_Sar1p_Sec23p_Sec24p_Bet1p_Bos1p_complex Pre budding complex forming for soluble proteins
   H2O[endoplasmic reticulum] + GTP [endoplasmic reticulum] + KLMA_20033 [endoplasmic reticulum] => H+[endoplasmic reticulum] + GDP [endoplasmic reticulum] + phosphate [endoplasmic reticulum] + KLMA_20033_COP_coated [endoplasmic reticulum]

893. KLMA_20033_COPII_common_ERGLA_Sec12p_Sar1p_Sec23p_Sec24p_Erv29p COPII formation
   KLMA_20033_COP_coated [endoplasmic reticulum] => KLMA 20033 COP coated [cytoplasm]

894. KLMA_20033_COPII_common_ERGLA_Ypt1p_Uso1p_bug1p_Bet3p_Bet5p_Trs20p_Trs23p_Trs31p_Trs33p COPII fusion
   H2O [cytoplasm] + GTP [cytoplasm] + KLMA 20033 COP coated [cytoplasm] => H+ [cytoplasm] + phosphate [cytoplasm] + GDP [cytoplasm] + KLMA_20033[Golgi] [Golgi]

895. KLMA 20048 ERAD misfold sec Kar2p complex
   19 H2O[endoplasmic reticulum] + 19 ATP [endoplasmic reticulum] + KLMA_20048 [endoplasmic reticulum] => 19 H+[endoplasmic reticulum] + 19 phosphate [endoplasmic reticulum] + 19 ADP [endoplasmic reticulum] + KLMA_20048_misf [endoplasmic reticulum]

896. KLMA_30124_GPI_GPI transfer using sugar and lipid dispatched from misfolded GPI protein_GPIR_complex
   6-O-2-O-alpha-D-mannosyl-(1-2)-{alpha-D-mannosyl-2-O-((2-aminoethyl)phosphoryl)-(1-2)-alpha-D-mannosyl-(1-6)-2-O-((2-aminoethyl)phosphoryl)-alpha-D-mannosyl-(1-4)-alpha-D-glucosaminyl}-O-inositol-P-ceramide C (C26) [endoplasmic reticulum] + KLMA_30124 [endoplasmic reticulum] => H2O[endoplasmic reticulum] + KLMA_30124_GPI_G6 [endoplasmic reticulum]

897. KLMA 30124 GPI G6 ERAD misfold sec Kar2p complex
   5 H2O[endoplasmic reticulum] + 5 ATP [endoplasmic reticulum] + KLMA_30124_GPI_G6 [endoplasmic reticulum] => 5 H+[endoplasmic reticulum] + 5 phosphate [endoplasmic reticulum] + 5 ADP [endoplasmic reticulum] + KLMA_30124_GPI_G6_misf [endoplasmic reticulum]

898. KLMA_30124_GPI_G6_COPII_GPI_ERGL1C_sec_Sec12p_Sar1p_Sec23p_Sec24p_Emp24p_Erp1p_Erp2p_Erv25p_Bos1p_Bet1p_complex Pre budding complex forming for GPI-anchored proteins
   H2O[endoplasmic reticulum] + GTP [endoplasmic reticulum] + KLMA_30124_GPI_G6 [endoplasmic reticulum] => H+[endoplasmic reticulum] + GDP [endoplasmic reticulum] + phosphate [endoplasmic reticulum] + KLMA_30124_GPI_G6_GPI_G1_COP [endoplasmic reticulum]

899. KLMA_30124_GPI_G6_COPII_GPI_ERGLB_Sec13p_Sec31p_Sec16p_Sed4p_Sec5p_Sec17p COPII formation
   KLMA_30124_GPI_G6_GPI_G1_COP [endoplasmic reticulum] => KLMA 30124 GPI G6 GPI G2 COP [cytoplasm]

900. KLMA_30124_GPI_G6_COPII_GPI_ERGLB_Ypt1p_Uso1p_bug1p_Bet3p_Bet5p_Trs20p_Trs23p_Trs31p_Trs33p COPII fusion
   H2O [cytoplasm] + GTP [cytoplasm] + KLMA 30124 GPI G6 GPI G2 COP [cytoplasm] => H+ [cytoplasm] + phosphate [cytoplasm] + GDP [cytoplasm] + KLMA 30124 GPI G6[Golgi] [Golgi]

901. KLMA 20048 cycle accumulation sec acc kar2p complex
   190 H2O[endoplasmic reticulum] + 190 ATP [endoplasmic reticulum] + KLMA_20048_misf2 [endoplasmic reticulum] => 190 H+[endoplasmic reticulum] + 190 phosphate [endoplasmic reticulum] + 190 ADP [endoplasmic reticulum] + KLMA_20048_misfolding_acc [endoplasmic reticulum]

902. KLMA_20048_s_COPII_normal_ERGL1A_sec_Sec12p_Sar1p_Sec23p_Sec24p_Erv29p_Bet1p_Bos1p_complex Pre budding complex forming for soluble proteins
   H2O[endoplasmic reticulum] + GTP [endoplasmic reticulum] + KLMA_20048 [endoplasmic reticulum] => H+[endoplasmic reticulum] + GDP [endoplasmic reticulum] + phosphate [endoplasmic reticulum] + KLMA_20048_COP_coated [endoplasmic reticulum]

903. KLMA_20048_COPII_common_ERGLA_Sec12p_Sar1p_Sec23p_Sec24p_Erv29p COPII formation
   KLMA_20048_COP_coated [endoplasmic reticulum] => KLMA 20048 COP coated [cytoplasm]

904. KLMA_20048_COPII_common_ERGLA_Ypt1p_Uso1p_bug1p_Bet3p_Bet5p_Trs20p_Trs23p_Trs31p_Trs33p COPII fusion
   H2O [cytoplasm] + GTP [cytoplasm] + KLMA 20048 COP coated [cytoplasm] => H+ [cytoplasm] + phosphate [cytoplasm] + GDP [cytoplasm] + KLMA_20048[Golgi] [Golgi]

905. KLMA_20085_GPI_removal of the unsaturated acyl chain at the sn-2 position of diacylglycerol to form lyso-GPI_Per1p
   H2O[endoplasmic reticulum] + KLMA_20085_GPI_G2 [endoplasmic reticulum] => oleate [endoplasmic reticulum] + KLMA_20085_GPI_G3 [endoplasmic reticulum]

906. KLMA_20085_GPI_C26 saturated acyl chain is transferred to the sn-2 position_Gup1p
   hexacosanoyl-CoA [endoplasmic reticulum] + KLMA_20085_GPI_G3 [endoplasmic reticulum] => H+[endoplasmic reticulum] + coenzyme A[endoplasmic reticulum] + KLMA_20085_GPI_G4 [endoplasmic reticulum]

907. KLMA_20085_GPI_the lipid moiety is further changed to ceramide consisting of PHS with a hydroxy-C26 fatty acid_Cwh43p_Gpi7p_Mcd4p_complex
   ceramide-3(C26) [endoplasmic reticulum] + KLMA_20085_GPI_G4 [endoplasmic reticulum] => 1,2-diacyl-sn-glycerol[endoplasmic reticulum] + KLMA_20085_GPI_G5 [endoplasmic reticulum]

908. KLMA_20085_GPI_removes a PEtN on the second mannose_Ted1p
   H2O[endoplasmic reticulum] + KLMA_20085_GPI_G5 [endoplasmic reticulum] => O-phosphoethanolamine [endoplasmic reticulum] + KLMA_20085_GPI_G6 [endoplasmic reticulum]

909. KLMA_20085_GPI_G6_M9_ER demanosylation_s_ERAD3A_sec_Mns1p_complex
   H2O[endoplasmic reticulum] + KLMA_20085_GPI_G6_M9_misf_G1 [endoplasmic reticulum] => D-mannose [endoplasmic reticulum] + KLMA_20085_GPI_G6_M9_misf_G2 [endoplasmic reticulum]

910. KLMA_20085_GPI_G6_M9_ERNG_FL_NG_Htm1p_Pdi1P complex ER demanosylation
   H2O[endoplasmic reticulum] + KLMA_20085_GPI_G6_M9_misf_G2 [endoplasmic reticulum] => D-mannose [endoplasmic reticulum] + KLMA_20085_GPI_G6_M9_misf_G3 [endoplasmic reticulum]

911. KLMA 20085 GPI G6 M9 GPImisfoldII
   H2O[endoplasmic reticulum] + KLMA_20085_GPI_G6_M9_misf_G3 [endoplasmic reticulum] => 6-O-2-O-alpha-D-mannosyl-(1-2)-{alpha-D-mannosyl-2-O-((2-aminoethyl)phosphoryl)-(1-2)-alpha-D-mannosyl-(1-6)-2-O-((2-aminoethyl)phosphoryl)-alpha-D-mannosyl-(1-4)-alpha-D-glucosaminyl}-O-inositol-P-ceramide C (C26) [endoplasmic reticulum] + KLMA_20085_GPI_G6_M9_misf_G4 [endoplasmic reticulum]

912. KLMA_30164_GPI_GPI transfer using sugar and lipid dispatched from misfolded GPI protein_GPIR_complex
   6-O-2-O-alpha-D-mannosyl-(1-2)-{alpha-D-mannosyl-2-O-((2-aminoethyl)phosphoryl)-(1-2)-alpha-D-mannosyl-(1-6)-2-O-((2-aminoethyl)phosphoryl)-alpha-D-mannosyl-(1-4)-alpha-D-glucosaminyl}-O-inositol-P-ceramide C (C26) [endoplasmic reticulum] + KLMA_30164 [endoplasmic reticulum] => H2O[endoplasmic reticulum] + KLMA_30164_GPI_G6 [endoplasmic reticulum]

913. KLMA_30164_GPI_G6_ERNG_NG_OSTC_complex ER N-glycosylation
   2 Glucose(3)Mannose(9)GlucoseNAc(2)-PP-dolichol [endoplasmic reticulum] + KLMA_30164_GPI_G6 [endoplasmic reticulum] => 2 dolichyl phosphate[endoplasmic reticulum] + KLMA_30164_GPI_G6_G3M9 [endoplasmic reticulum]

914. KLMA_30164_GPI_G6_ERNG_FLI_NG_Cwh41p_complex ER Glycan trimming I
   2 H2O[endoplasmic reticulum] + KLMA_30164_GPI_G6_G3M9 [endoplasmic reticulum] => 2 D-glucose[endoplasmic reticulum] + KLMA_30164_GPI_G6_G2M9 [endoplasmic reticulum]

915. KLMA_30164_GPI_G6_ERNG_FLII_NG_Rot2p_complex ER Glycan trimming II
   2 H2O[endoplasmic reticulum] + KLMA_30164_GPI_G6_G2M9 [endoplasmic reticulum] => 2 D-glucose[endoplasmic reticulum] + KLMA_30164_GPI_G6_G1M9 [endoplasmic reticulum]

916. KLMA_30164_GPI_G6_ERNG_FLIII_NG_Rot2p_complex ER Glycan trimming III
   2 H2O[endoplasmic reticulum] + KLMA_30164_GPI_G6_G1M9 [endoplasmic reticulum] => 2 D-glucose[endoplasmic reticulum] + KLMA_30164_GPI_G6_M9 [endoplasmic reticulum]

917. KLMA_30164_GPI_G6_ERNG_FLIV_NG_Mns1p_complex ER demanosylation I
   2 H2O[endoplasmic reticulum] + KLMA_30164_GPI_G6_M9 [endoplasmic reticulum] => 2 D-mannose [endoplasmic reticulum] + KLMA_30164_GPI_G6_M8 [endoplasmic reticulum]

918. KLMA_30164_GPI_G6_M8_COPII_GPI_ERGL1C_sec_Sec12p_Sar1p_Sec23p_Sec24p_Emp24p_Erp1p_Erp2p_Erv25p_Bos1p_Bet1p_complex Pre budding complex forming for GPI-anchored proteins
   H2O[endoplasmic reticulum] + GTP [endoplasmic reticulum] + KLMA_30164_GPI_G6_M8 [endoplasmic reticulum] => H+[endoplasmic reticulum] + GDP [endoplasmic reticulum] + phosphate [endoplasmic reticulum] + KLMA_30164_GPI_G6_M8_GPI_G1_COP [endoplasmic reticulum]

919. KLMA_30164_GPI_G6_M8_COPII_GPI_ERGLB_Sec13p_Sec31p_Sec16p_Sed4p_Sec5p_Sec17p COPII formation
   KLMA_30164_GPI_G6_M8_GPI_G1_COP [endoplasmic reticulum] => KLMA 30164 GPI G6 M8 GPI G2 COP [cytoplasm]

920. KLMA_30164_GPI_G6_M8_COPII_GPI_ERGLB_Ypt1p_Uso1p_bug1p_Bet3p_Bet5p_Trs20p_Trs23p_Trs31p_Trs33p COPII fusion
   H2O [cytoplasm] + GTP [cytoplasm] + KLMA 30164 GPI G6 M8 GPI G2 COP [cytoplasm] => H+ [cytoplasm] + phosphate [cytoplasm] + GDP [cytoplasm] + KLMA 30164 GPI G6 M8[Golgi] [Golgi]

921. KLMA 30164 GPI G6 M9 ERAD misfold sec Kar2p complex
   11 H2O[endoplasmic reticulum] + 11 ATP [endoplasmic reticulum] + KLMA_30164_GPI_G6_M9 [endoplasmic reticulum] => 11 H+[endoplasmic reticulum] + 11 phosphate [endoplasmic reticulum] + 11 ADP [endoplasmic reticulum] + KLMA_30164_GPI_G6_M9_misf [endoplasmic reticulum]

922. KLMA 20085 GPI G6 M9 cycle accumulation sec acc kar2p complex
   50 H2O[endoplasmic reticulum] + 50 ATP [endoplasmic reticulum] + KLMA_20085_GPI_G6_M9_misf2 [endoplasmic reticulum] => 50 H+[endoplasmic reticulum] + 50 phosphate [endoplasmic reticulum] + 50 ADP [endoplasmic reticulum] + KLMA_20085_GPI_G6_M9_misfolding_acc [endoplasmic reticulum]

923. KLMA 20093 ERAD misfold sec Kar2p complex
   6 H2O[endoplasmic reticulum] + 6 ATP [endoplasmic reticulum] + KLMA_20093 [endoplasmic reticulum] => 6 H+[endoplasmic reticulum] + 6 phosphate [endoplasmic reticulum] + 6 ADP [endoplasmic reticulum] + KLMA_20093_misf [endoplasmic reticulum]

924. KLMA 20093 cycle accumulation sec acc kar2p complex
   60 H2O[endoplasmic reticulum] + 60 ATP [endoplasmic reticulum] + KLMA_20093_misf2 [endoplasmic reticulum] => 60 H+[endoplasmic reticulum] + 60 phosphate [endoplasmic reticulum] + 60 ADP [endoplasmic reticulum] + KLMA_20093_misfolding_acc [endoplasmic reticulum]

925. KLMA_20093_s_COPII_normal_ERGL1A_sec_Sec12p_Sar1p_Sec23p_Sec24p_Erv29p_Bet1p_Bos1p_complex Pre budding complex forming for soluble proteins
   H2O[endoplasmic reticulum] + GTP [endoplasmic reticulum] + KLMA_20093 [endoplasmic reticulum] => H+[endoplasmic reticulum] + GDP [endoplasmic reticulum] + phosphate [endoplasmic reticulum] + KLMA_20093_COP_coated [endoplasmic reticulum]

926. KLMA_20093_COPII_common_ERGLA_Sec12p_Sar1p_Sec23p_Sec24p_Erv29p COPII formation
   KLMA_20093_COP_coated [endoplasmic reticulum] => KLMA 20093 COP coated [cytoplasm]

927. KLMA_20093_COPII_common_ERGLA_Ypt1p_Uso1p_bug1p_Bet3p_Bet5p_Trs20p_Trs23p_Trs31p_Trs33p COPII fusion
   H2O [cytoplasm] + GTP [cytoplasm] + KLMA 20093 COP coated [cytoplasm] => H+ [cytoplasm] + phosphate [cytoplasm] + GDP [cytoplasm] + KLMA_20093[Golgi] [Golgi]

928. KLMA 20099 ERAD misfold sec Kar2p complex
   7 H2O[endoplasmic reticulum] + 7 ATP [endoplasmic reticulum] + KLMA_20099 [endoplasmic reticulum] => 7 H+[endoplasmic reticulum] + 7 phosphate [endoplasmic reticulum] + 7 ADP [endoplasmic reticulum] + KLMA_20099_misf [endoplasmic reticulum]

929. KLMA 20099 cycle accumulation sec acc kar2p complex
   70 H2O[endoplasmic reticulum] + 70 ATP [endoplasmic reticulum] + KLMA_20099_misf2 [endoplasmic reticulum] => 70 H+[endoplasmic reticulum] + 70 phosphate [endoplasmic reticulum] + 70 ADP [endoplasmic reticulum] + KLMA_20099_misfolding_acc [endoplasmic reticulum]

930. KLMA_20099_COPII_TransM_ERGL1B_sec_Sec12p_Sar1p_Sec23p_Sec24p_Bet1p_Bos1p_complex Pre budding complex forming for soluble proteins
   H2O[endoplasmic reticulum] + GTP [endoplasmic reticulum] + KLMA_20099 [endoplasmic reticulum] => H+[endoplasmic reticulum] + GDP [endoplasmic reticulum] + phosphate [endoplasmic reticulum] + KLMA_20099_COP_coated [endoplasmic reticulum]

931. KLMA_20099_COPII_common_ERGLA_Sec12p_Sar1p_Sec23p_Sec24p_Erv29p COPII formation
   KLMA_20099_COP_coated [endoplasmic reticulum] => KLMA 20099 COP coated [cytoplasm]

932. KLMA_20099_COPII_common_ERGLA_Ypt1p_Uso1p_bug1p_Bet3p_Bet5p_Trs20p_Trs23p_Trs31p_Trs33p COPII fusion
   H2O [cytoplasm] + GTP [cytoplasm] + KLMA 20099 COP coated [cytoplasm] => H+ [cytoplasm] + phosphate [cytoplasm] + GDP [cytoplasm] + KLMA_20099[Golgi] [Golgi]

933. KLMA_20114_OG_M1_M9_ER demanosylation_s_ERAD3A_sec_Mns1p_complex
   H2O[endoplasmic reticulum] + KLMA_20114_OG_M1_M9_misf_G1 [endoplasmic reticulum] => D-mannose [endoplasmic reticulum] + KLMA_20114_OG_M1_M9_misf_G2 [endoplasmic reticulum]

934. KLMA_20114_OG_M1_M9_ERNG_FL_NG_Htm1p_Pdi1P complex ER demanosylation
   H2O[endoplasmic reticulum] + KLMA_20114_OG_M1_M9_misf_G2 [endoplasmic reticulum] => D-mannose [endoplasmic reticulum] + KLMA_20114_OG_M1_M9_misf_G3 [endoplasmic reticulum]

935. KLMA 20114 OG M1 M9 cycle accumulation sec acc kar2p complex
   120 H2O[endoplasmic reticulum] + 120 ATP [endoplasmic reticulum] + KLMA_20114_OG_M1_M9_misf2 [endoplasmic reticulum] => 120 H+[endoplasmic reticulum] + 120 phosphate [endoplasmic reticulum] + 120 ADP [endoplasmic reticulum] + KLMA_20114_OG_M1_M9_misfolding_acc [endoplasmic reticulum]

936. KLMA 20129 ERAD misfold sec Kar2p complex
   7 H2O[endoplasmic reticulum] + 7 ATP [endoplasmic reticulum] + KLMA_20129 [endoplasmic reticulum] => 7 H+[endoplasmic reticulum] + 7 phosphate [endoplasmic reticulum] + 7 ADP [endoplasmic reticulum] + KLMA_20129_misf [endoplasmic reticulum]

937. KLMA 20129 cycle accumulation sec acc kar2p complex
   70 H2O[endoplasmic reticulum] + 70 ATP [endoplasmic reticulum] + KLMA_20129_misf2 [endoplasmic reticulum] => 70 H+[endoplasmic reticulum] + 70 phosphate [endoplasmic reticulum] + 70 ADP [endoplasmic reticulum] + KLMA_20129_misfolding_acc [endoplasmic reticulum]

938. KLMA_20129_COPII_TransM_ERGL1B_sec_Sec12p_Sar1p_Sec23p_Sec24p_Bet1p_Bos1p_complex Pre budding complex forming for soluble proteins
   H2O[endoplasmic reticulum] + GTP [endoplasmic reticulum] + KLMA_20129 [endoplasmic reticulum] => H+[endoplasmic reticulum] + GDP [endoplasmic reticulum] + phosphate [endoplasmic reticulum] + KLMA_20129_COP_coated [endoplasmic reticulum]

939. KLMA_20129_COPII_common_ERGLA_Sec12p_Sar1p_Sec23p_Sec24p_Erv29p COPII formation
   KLMA_20129_COP_coated [endoplasmic reticulum] => KLMA 20129 COP coated [cytoplasm]

940. KLMA_20129_COPII_common_ERGLA_Ypt1p_Uso1p_bug1p_Bet3p_Bet5p_Trs20p_Trs23p_Trs31p_Trs33p COPII fusion
   H2O [cytoplasm] + GTP [cytoplasm] + KLMA 20129 COP coated [cytoplasm] => H+ [cytoplasm] + phosphate [cytoplasm] + GDP [cytoplasm] + KLMA_20129[Golgi] [Golgi]

941. KLMA_20151_M9_ER demanosylation_s_ERAD3A_sec_Mns1p_complex
   3 H2O[endoplasmic reticulum] + KLMA_20151_M9_misf_G1 [endoplasmic reticulum] => 3 D-mannose [endoplasmic reticulum] + KLMA_20151_M9_misf_G2 [endoplasmic reticulum]

942. KLMA_20151_M9_ERNG_FL_NG_Htm1p_Pdi1P complex ER demanosylation
   3 H2O[endoplasmic reticulum] + KLMA_20151_M9_misf_G2 [endoplasmic reticulum] => 3 D-mannose [endoplasmic reticulum] + KLMA_20151_M9_misf_G3 [endoplasmic reticulum]

943. KLMA 20151 M9 cycle accumulation sec acc kar2p complex
   140 H2O[endoplasmic reticulum] + 140 ATP [endoplasmic reticulum] + KLMA_20151_M9_misf2 [endoplasmic reticulum] => 140 H+[endoplasmic reticulum] + 140 phosphate [endoplasmic reticulum] + 140 ADP [endoplasmic reticulum] + KLMA_20151_M9_misfolding_acc [endoplasmic reticulum]

944. KLMA 20193 ERAD misfold sec Kar2p complex
   21 H2O[endoplasmic reticulum] + 21 ATP [endoplasmic reticulum] + KLMA_20193 [endoplasmic reticulum] => 21 H+[endoplasmic reticulum] + 21 phosphate [endoplasmic reticulum] + 21 ADP [endoplasmic reticulum] + KLMA_20193_misf [endoplasmic reticulum]

945. KLMA 20193 cycle accumulation sec acc kar2p complex
   210 H2O[endoplasmic reticulum] + 210 ATP [endoplasmic reticulum] + KLMA_20193_misf2 [endoplasmic reticulum] => 210 H+[endoplasmic reticulum] + 210 phosphate [endoplasmic reticulum] + 210 ADP [endoplasmic reticulum] + KLMA_20193_misfolding_acc [endoplasmic reticulum]

946. KLMA_20193_COPII_TransM_ERGL1B_sec_Sec12p_Sar1p_Sec23p_Sec24p_Bet1p_Bos1p_complex Pre budding complex forming for soluble proteins
   H2O[endoplasmic reticulum] + GTP [endoplasmic reticulum] + KLMA_20193 [endoplasmic reticulum] => H+[endoplasmic reticulum] + GDP [endoplasmic reticulum] + phosphate [endoplasmic reticulum] + KLMA_20193_COP_coated [endoplasmic reticulum]

947. KLMA_20193_COPII_common_ERGLA_Sec12p_Sar1p_Sec23p_Sec24p_Erv29p COPII formation
   KLMA_20193_COP_coated [endoplasmic reticulum] => KLMA 20193 COP coated [cytoplasm]

948. KLMA_20193_COPII_common_ERGLA_Ypt1p_Uso1p_bug1p_Bet3p_Bet5p_Trs20p_Trs23p_Trs31p_Trs33p COPII fusion
   H2O [cytoplasm] + GTP [cytoplasm] + KLMA 20193 COP coated [cytoplasm] => H+ [cytoplasm] + phosphate [cytoplasm] + GDP [cytoplasm] + KLMA_20193[Golgi] [Golgi]

949. KLMA 20202 ERAD misfold sec Kar2p complex
   12 H2O[endoplasmic reticulum] + 12 ATP [endoplasmic reticulum] + KLMA_20202 [endoplasmic reticulum] => 12 H+[endoplasmic reticulum] + 12 phosphate [endoplasmic reticulum] + 12 ADP [endoplasmic reticulum] + KLMA_20202_misf [endoplasmic reticulum]

950. KLMA 20202 cycle accumulation sec acc kar2p complex
   120 H2O[endoplasmic reticulum] + 120 ATP [endoplasmic reticulum] + KLMA_20202_misf2 [endoplasmic reticulum] => 120 H+[endoplasmic reticulum] + 120 phosphate [endoplasmic reticulum] + 120 ADP [endoplasmic reticulum] + KLMA_20202_misfolding_acc [endoplasmic reticulum]

951. KLMA_20202_s_COPII_normal_ERGL1A_sec_Sec12p_Sar1p_Sec23p_Sec24p_Erv29p_Bet1p_Bos1p_complex Pre budding complex forming for soluble proteins
   H2O[endoplasmic reticulum] + GTP [endoplasmic reticulum] + KLMA_20202 [endoplasmic reticulum] => H+[endoplasmic reticulum] + GDP [endoplasmic reticulum] + phosphate [endoplasmic reticulum] + KLMA_20202_COP_coated [endoplasmic reticulum]

952. KLMA_20202_COPII_common_ERGLA_Sec12p_Sar1p_Sec23p_Sec24p_Erv29p COPII formation
   KLMA_20202_COP_coated [endoplasmic reticulum] => KLMA 20202 COP coated [cytoplasm]

953. KLMA_20202_COPII_common_ERGLA_Ypt1p_Uso1p_bug1p_Bet3p_Bet5p_Trs20p_Trs23p_Trs31p_Trs33p COPII fusion
   H2O [cytoplasm] + GTP [cytoplasm] + KLMA 20202 COP coated [cytoplasm] => H+ [cytoplasm] + phosphate [cytoplasm] + GDP [cytoplasm] + KLMA_20202[Golgi] [Golgi]

954. KLMA 20208 ERAD misfold sec Kar2p complex
   11 H2O[endoplasmic reticulum] + 11 ATP [endoplasmic reticulum] + KLMA_20208 [endoplasmic reticulum] => 11 H+[endoplasmic reticulum] + 11 phosphate [endoplasmic reticulum] + 11 ADP [endoplasmic reticulum] + KLMA_20208_misf [endoplasmic reticulum]

955. KLMA 20208 cycle accumulation sec acc kar2p complex
   110 H2O[endoplasmic reticulum] + 110 ATP [endoplasmic reticulum] + KLMA_20208_misf2 [endoplasmic reticulum] => 110 H+[endoplasmic reticulum] + 110 phosphate [endoplasmic reticulum] + 110 ADP [endoplasmic reticulum] + KLMA_20208_misfolding_acc [endoplasmic reticulum]

956. KLMA_20208_COPII_TransM_ERGL1B_sec_Sec12p_Sar1p_Sec23p_Sec24p_Bet1p_Bos1p_complex Pre budding complex forming for soluble proteins
   H2O[endoplasmic reticulum] + GTP [endoplasmic reticulum] + KLMA_20208 [endoplasmic reticulum] => H+[endoplasmic reticulum] + GDP [endoplasmic reticulum] + phosphate [endoplasmic reticulum] + KLMA_20208_COP_coated [endoplasmic reticulum]

957. KLMA_20208_COPII_common_ERGLA_Sec12p_Sar1p_Sec23p_Sec24p_Erv29p COPII formation
   KLMA_20208_COP_coated [endoplasmic reticulum] => KLMA 20208 COP coated [cytoplasm]

958. KLMA_20208_COPII_common_ERGLA_Ypt1p_Uso1p_bug1p_Bet3p_Bet5p_Trs20p_Trs23p_Trs31p_Trs33p COPII fusion
   H2O [cytoplasm] + GTP [cytoplasm] + KLMA 20208 COP coated [cytoplasm] => H+ [cytoplasm] + phosphate [cytoplasm] + GDP [cytoplasm] + KLMA_20208[Golgi] [Golgi]

959. KLMA_20221_M9_ER demanosylation_s_ERAD3A_sec_Mns1p_complex
   2 H2O[endoplasmic reticulum] + KLMA_20221_M9_misf_G1 [endoplasmic reticulum] => 2 D-mannose [endoplasmic reticulum] + KLMA_20221_M9_misf_G2 [endoplasmic reticulum]

960. KLMA_20221_M9_ERNG_FL_NG_Htm1p_Pdi1P complex ER demanosylation
   2 H2O[endoplasmic reticulum] + KLMA_20221_M9_misf_G2 [endoplasmic reticulum] => 2 D-mannose [endoplasmic reticulum] + KLMA_20221_M9_misf_G3 [endoplasmic reticulum]

961. KLMA 20221 M9 cycle accumulation sec acc kar2p complex
   140 H2O[endoplasmic reticulum] + 140 ATP [endoplasmic reticulum] + KLMA_20221_M9_misf2 [endoplasmic reticulum] => 140 H+[endoplasmic reticulum] + 140 phosphate [endoplasmic reticulum] + 140 ADP [endoplasmic reticulum] + KLMA_20221_M9_misfolding_acc [endoplasmic reticulum]

962. KLMA 20258 ERAD misfold sec Kar2p complex
   13 H2O[endoplasmic reticulum] + 13 ATP [endoplasmic reticulum] + KLMA_20258 [endoplasmic reticulum] => 13 H+[endoplasmic reticulum] + 13 phosphate [endoplasmic reticulum] + 13 ADP [endoplasmic reticulum] + KLMA_20258_misf [endoplasmic reticulum]

963. KLMA 20258 cycle accumulation sec acc kar2p complex
   130 H2O[endoplasmic reticulum] + 130 ATP [endoplasmic reticulum] + KLMA_20258_misf2 [endoplasmic reticulum] => 130 H+[endoplasmic reticulum] + 130 phosphate [endoplasmic reticulum] + 130 ADP [endoplasmic reticulum] + KLMA_20258_misfolding_acc [endoplasmic reticulum]

964. KLMA_20258_COPII_TransM_ERGL1B_sec_Sec12p_Sar1p_Sec23p_Sec24p_Bet1p_Bos1p_complex Pre budding complex forming for soluble proteins
   H2O[endoplasmic reticulum] + GTP [endoplasmic reticulum] + KLMA_20258 [endoplasmic reticulum] => H+[endoplasmic reticulum] + GDP [endoplasmic reticulum] + phosphate [endoplasmic reticulum] + KLMA_20258_COP_coated [endoplasmic reticulum]

965. KLMA_20258_COPII_common_ERGLA_Sec12p_Sar1p_Sec23p_Sec24p_Erv29p COPII formation
   KLMA_20258_COP_coated [endoplasmic reticulum] => KLMA 20258 COP coated [cytoplasm]

966. KLMA_20258_COPII_common_ERGLA_Ypt1p_Uso1p_bug1p_Bet3p_Bet5p_Trs20p_Trs23p_Trs31p_Trs33p COPII fusion
   H2O [cytoplasm] + GTP [cytoplasm] + KLMA 20258 COP coated [cytoplasm] => H+ [cytoplasm] + phosphate [cytoplasm] + GDP [cytoplasm] + KLMA_20258[Golgi] [Golgi]

967. KLMA 20262 ERAD misfold sec Kar2p complex
   7 H2O[endoplasmic reticulum] + 7 ATP [endoplasmic reticulum] + KLMA_20262 [endoplasmic reticulum] => 7 H+[endoplasmic reticulum] + 7 phosphate [endoplasmic reticulum] + 7 ADP [endoplasmic reticulum] + KLMA_20262_misf [endoplasmic reticulum]

968. KLMA 20262 cycle accumulation sec acc kar2p complex
   70 H2O[endoplasmic reticulum] + 70 ATP [endoplasmic reticulum] + KLMA_20262_misf2 [endoplasmic reticulum] => 70 H+[endoplasmic reticulum] + 70 phosphate [endoplasmic reticulum] + 70 ADP [endoplasmic reticulum] + KLMA_20262_misfolding_acc [endoplasmic reticulum]

969. KLMA_20262_COPII_TransM_ERGL1B_sec_Sec12p_Sar1p_Sec23p_Sec24p_Bet1p_Bos1p_complex Pre budding complex forming for soluble proteins
   H2O[endoplasmic reticulum] + GTP [endoplasmic reticulum] + KLMA_20262 [endoplasmic reticulum] => H+[endoplasmic reticulum] + GDP [endoplasmic reticulum] + phosphate [endoplasmic reticulum] + KLMA_20262_COP_coated [endoplasmic reticulum]

970. KLMA_20262_COPII_common_ERGLA_Sec12p_Sar1p_Sec23p_Sec24p_Erv29p COPII formation
   KLMA_20262_COP_coated [endoplasmic reticulum] => KLMA 20262 COP coated [cytoplasm]

971. KLMA_20262_COPII_common_ERGLA_Ypt1p_Uso1p_bug1p_Bet3p_Bet5p_Trs20p_Trs23p_Trs31p_Trs33p COPII fusion
   H2O [cytoplasm] + GTP [cytoplasm] + KLMA 20262 COP coated [cytoplasm] => H+ [cytoplasm] + phosphate [cytoplasm] + GDP [cytoplasm] + KLMA_20262[Golgi] [Golgi]

972. KLMA_20272_OG_M1_M9_ER demanosylation_s_ERAD3A_sec_Mns1p_complex
   3 H2O[endoplasmic reticulum] + KLMA_20272_OG_M1_M9_misf_G1 [endoplasmic reticulum] => 3 D-mannose [endoplasmic reticulum] + KLMA_20272_OG_M1_M9_misf_G2 [endoplasmic reticulum]

973. KLMA_20272_OG_M1_M9_ERNG_FL_NG_Htm1p_Pdi1P complex ER demanosylation
   3 H2O[endoplasmic reticulum] + KLMA_20272_OG_M1_M9_misf_G2 [endoplasmic reticulum] => 3 D-mannose [endoplasmic reticulum] + KLMA_20272_OG_M1_M9_misf_G3 [endoplasmic reticulum]

974. KLMA 20272 OG M1 M9 cycle accumulation sec acc kar2p complex
   220 H2O[endoplasmic reticulum] + 220 ATP [endoplasmic reticulum] + KLMA_20272_OG_M1_M9_misf2 [endoplasmic reticulum] => 220 H+[endoplasmic reticulum] + 220 phosphate [endoplasmic reticulum] + 220 ADP [endoplasmic reticulum] + KLMA_20272_OG_M1_M9_misfolding_acc [endoplasmic reticulum]

975. KLMA_20284_M9_ER demanosylation_s_ERAD3A_sec_Mns1p_complex
   H2O[endoplasmic reticulum] + KLMA_20284_M9_misf_G1 [endoplasmic reticulum] => D-mannose [endoplasmic reticulum] + KLMA_20284_M9_misf_G2 [endoplasmic reticulum]

976. KLMA_20284_M9_ERNG_FL_NG_Htm1p_Pdi1P complex ER demanosylation
   H2O[endoplasmic reticulum] + KLMA_20284_M9_misf_G2 [endoplasmic reticulum] => D-mannose [endoplasmic reticulum] + KLMA_20284_M9_misf_G3 [endoplasmic reticulum]

977. KLMA 20284 M9 cycle accumulation sec acc kar2p complex
   140 H2O[endoplasmic reticulum] + 140 ATP [endoplasmic reticulum] + KLMA_20284_M9_misf2 [endoplasmic reticulum] => 140 H+[endoplasmic reticulum] + 140 phosphate [endoplasmic reticulum] + 140 ADP [endoplasmic reticulum] + KLMA_20284_M9_misfolding_acc [endoplasmic reticulum]

978. KLMA 20308 ERAD misfold sec Kar2p complex
   9 H2O[endoplasmic reticulum] + 9 ATP [endoplasmic reticulum] + KLMA_20308 [endoplasmic reticulum] => 9 H+[endoplasmic reticulum] + 9 phosphate [endoplasmic reticulum] + 9 ADP [endoplasmic reticulum] + KLMA_20308_misf [endoplasmic reticulum]

979. KLMA 20308 cycle accumulation sec acc kar2p complex
   90 H2O[endoplasmic reticulum] + 90 ATP [endoplasmic reticulum] + KLMA_20308_misf2 [endoplasmic reticulum] => 90 H+[endoplasmic reticulum] + 90 phosphate [endoplasmic reticulum] + 90 ADP [endoplasmic reticulum] + KLMA_20308_misfolding_acc [endoplasmic reticulum]

Subsystem: Transport